# Ribosome - Streptococcus intermedius C270
KEGG pathway siu03010
Organism: Streptococcus intermedius C270 (Prokaryotes > Bacteria > Bacilli > Streptococcus)
Derived from the reference map by orthology, which does not show that the pathway is active here.
Class: Genetic Information Processing > Translation

## Genes
SII_0017: 16S ribosomal RNA [K01977]
SII_0305: 16S ribosomal RNA [K01977]
SII_1436: 16S ribosomal RNA [K01977]
SII_1701: 16S ribosomal RNA [K01977]
SII_0019: 23S ribosomal RNA [K01980]
SII_0307: 23S ribosomal RNA [K01980]
SII_1434: 23S ribosomal RNA [K01980]
SII_1699: 23S ribosomal RNA [K01980]
SII_0020: 5S ribosomal RNA [K01985]
SII_0308: 5S ribosomal RNA [K01985]
SII_1433: 5S ribosomal RNA [K01985]
SII_1698: 5S ribosomal RNA [K01985]
rpsA (SII_0832): 30S ribosomal protein S1 [K02945]
rpsB (SII_0134): 30S ribosomal protein S2 [K02967]
rpsC (SII_1723): 30S ribosomal protein S3 [K02982]
rpsD (SII_1836): 30S ribosomal protein S4 [K02986]
rpsE (SII_1712): 30S ribosomal protein S5 [K02988]
rpsF (SII_0292): 30S ribosomal protein S6 [K02990]
rpsG (SII_0199): 30S ribosomal protein S7 [K02992]
rpsH (SII_1715): 30S ribosomal protein S8 [K02994]
rpsI (SII_1562): 30S ribosomal protein S9 [K02996]
rpsJ (SII_1730): 30S ribosomal protein S10 [K02946]
rpsK (SII_1705): 30S ribosomal protein S11 [K02948]
rpsL (SII_0198): 30S ribosomal protein S12 [K02950]
rpsM (SII_1706): 30S ribosomal protein S13 [K02952]
rpsN (SII_1716): 30S ribosomal protein S14 [K02954]
rpsO (SII_1574): 30S ribosomal protein S15 [K02956]
rpsP (SII_0754): 30S ribosomal protein S16 [K02959]
rpsQ (SII_1720): 30S ribosomal protein S17 [K02961]
rpsR (SII_0294): 30S ribosomal protein S18 [K02963]
SII_1725: ribosomal protein S19P [K02965]
rpsT (SII_0872): putative 30S ribosomal protein S20 [K02968]
rpsU (SII_0766): 30S ribosomal protein S21 [K02970]
rplA (SII_1188): 50S ribosomal protein L1 [K02863]
rplB (SII_1726): 50S ribosomal protein L2 [K02886]
rplC (SII_1729): 50S ribosomal protein L3 [K02906]
rplD (SII_1728): 50S ribosomal protein L4 [K02926]
rplE (SII_1717): 50S ribosomal protein L5 [K02931]
rplF (SII_1714): 50S ribosomal protein L6 [K02933]
rplI (SII_1840): 50S ribosomal protein L9 [K02939]
rplJ (SII_0617): 50S ribosomal protein L10 [K02864]
rplK (SII_1189): 50S ribosomal protein L11 [K02867]
rplL (SII_0618): 50S ribosomal protein L7/L12 [K02935]
rplM (SII_1563): 50S ribosomal protein L13 [K02871]
rplN (SII_1719): 50S ribosomal protein L14 [K02874]
rplO (SII_1711): 50S ribosomal protein L15 [K02876]
rplP (SII_1722): 50S ribosomal protein L16 [K02878]
rplQ (SII_1703): 50S ribosomal protein L17 [K02879]
rplR (SII_1713): 50S ribosomal protein L18 [K02881]
rplS (SII_0880): 50S ribosomal protein L19 [K02884]
rplT (SII_0597): 50S ribosomal protein L20 [K02887]
rplU (SII_0930): 50S ribosomal protein L21 [K02888]
rplV (SII_1724): 50S ribosomal protein L22 [K02890]
rplW (SII_1727): 50S ribosomal protein L23 [K02892]
rplX (SII_1718): 50S ribosomal protein L24 [K02895]
rpmA (SII_0928): 50S ribosomal protein L27 [K02899]
rpmB (SII_1364): 50S ribosomal protein L28 [K02902]
rpmC (SII_1721): 50S ribosomal protein L29 [K02904]
rpmE (SII_0440): 50S ribosomal protein L31 [K02909]
rpmF (SII_1796): 50S ribosomal protein L32 [K02911]
rpmG1 (SII_0130): 50S ribosomal protein L33 [K02913]
rpmG2 (SII_0728): 50S ribosomal protein L33 [K02913]
rpmG3 (SII_1797): 50S ribosomal protein L33 [K02913]
rpmH (SII_0161): ribosomal protein L34 [K02914]
rpmI (SII_0596): 50S ribosomal protein L35 [K02916]
rpmJ (SII_1707): 50S ribosomal protein L36 [K02919]
